Cardiolipin Biosynthesis CL(i-14:0/i-16:0/a-21:0/a-25:0)[rac] (SMP0570183)

Organism: Bos taurus
Category: Metabolite Pathway / Metabolic
Propagated by homology from SMP0447520

Description:
Cardiolipin (CL) is an important component of the inner mitochondrial membrane where it constitutes about 20% of the total lipid composition. It is essential for the optimal function of numerous enzymes that are involved in mitochondrial energy metabolism (Wikipedia). Cardiolipin biosynthesis occurs mainly in the mitochondria, but there also exists an alternative synthesis route for CDP-diacylglycerol that takes place in the endoplasmic reticulum. This second route may supplement this pathway. All membrane-localized enzymes are coloured dark green in the image. First, dihydroxyacetone phosphate (or glycerone phosphate) from glycolysis is used by the cytosolic enzyme glycerol-3-phosphate dehydrogenase [NAD(+)] to synthesize sn-glycerol 3-phosphate. Second, the mitochondrial outer membrane enzyme glycerol-3-phosphate acyltransferase esterifies an acyl-group to the sn-1 position of sn-glycerol 3-phosphate to form 1-acyl-sn-glycerol 3-phosphate (lysophosphatidic acid or LPA). Third, the enzyme 1-acyl-sn-glycerol-3-phosphate acyltransferase converts LPA into phosphatidic acid (PA or 1,2-diacyl-sn-glycerol 3-phosphate) by esterifying an acyl-group to the sn-2 position of the glycerol backbone. PA is then transferred to the inner mitochondrial membrane to continue cardiolipin synthesis. Fourth, magnesium-dependent phosphatidate cytidylyltransferase catalyzes the conversion of PA into CDP-diacylglycerol. Fifth, CDP-diacylglycerol--glycerol-3-phosphate 3-phosphatidyltransferase synthesizes phosphatidylglycerophosphate (PGP). Sixth, phosphatidylglycerophosphatase and protein-tyrosine phosphatase dephosphorylates PGP to form phosphatidylglycerol (PG). Last, cardiolipin synthase catalyzes the synthesis of cardiolipin by transferring a phosphatidyl group from a second CDP-diacylglycerol to PG. It requires a divalent metal cation cofactor.

Reactions among these elements:
1. Dihydroxyacetone phosphate + NADH => Glycerol 3-phosphate + NAD; catalyst: Glycerol-3-phosphate dehydrogenase [NAD(+)], cytoplasmic (GPD1)
2. Isotetradecanoyl-CoA + Glycerol 3-phosphate => Coenzyme A + LysoPA(i-14:0/0:0); catalyst: Glycerol-3-phosphate acyltransferase
3. LysoPA(i-14:0/0:0) + Isohexadecanoyl-CoA => PA(i-14:0/i-16:0) + Coenzyme A; catalyst: 1-Acyl-sn-glycerol-3-phosphate acyltransferase epsilon
4. Cytidine triphosphate + PA(i-14:0/i-16:0) => Pyrophosphate + CDP-DG(i-14:0/i-16:0); catalyst: Phosphatidate cytidylyltransferase 2
5. CDP-DG(i-14:0/i-16:0) + Glycerol 3-phosphate => PGP(i-14:0/i-16:0) + Cytidine monophosphate; catalyst: CDP-diacylglycerol--glycerol-3-phosphate 3-phosphatidyltransferase, mitochondrial

Proteins:
Glycerol-3-phosphate dehydrogenase [NAD(+)], cytoplasmic (GPD1, Q5EA88); Glycerol-3-phosphate dehydrogenase [NAD(+)], cytoplasmic (GPD1, Q2HJE6); Phosphatidate cytidylyltransferase 2 (CDS2, A0JNC1); CDP-diacylglycerol--glycerol-3-phosphate 3-phosphatidyltransferase, mitochondrial (PGS1, Q2KJ28); Glycerol-3-phosphate acyltransferase; 1-Acyl-sn-glycerol-3-phosphate acyltransferase epsilon; Phosphatidylglycerophosphatase and protein-tyrosine phosphatase 1; Cardiolipin synthase

Genes in the diagram:
GPAM, AGPAT4, PTPMT1, CRLS1

Metabolites:
CDP-DG(a-21:0/a-25:0); CDP-DG(i-14:0/i-16:0); Coenzyme A; Cytidine monophosphate; Cytidine triphosphate; Dihydroxyacetone phosphate; Glycerol 3-phosphate; Hydrogen Ion; Isohexadecanoyl-CoA; Isotetradecanoyl-CoA; LysoPA(i-14:0/0:0); NAD; NADH; PA(i-14:0/i-16:0); PG(16:0/16:0); PGP(i-14:0/i-16:0); Phosphate; Pyrophosphate; Water

References:
PMID 16305752, PMID 16276094, PMID 19393038